119602.564 (emmamglass/Bacterial_Pathogens_GENRE_Database): Glycerolipid metabolism
Organism: Streptococcus dysgalactiae subsp. equisimilis
9 reactions and 13 genes.
The model file names no subsystems; reactions are grouped by the subsystem or pathway that their identifiers have in BiGG, VMH, KEGG or MetaCyc, so a group may be only a fragment of its pathway.
The model names genes by KEGG entries, such as sds:SDEG_0773. These are probably homologs, not this organism's own genes.

1. Phosphatidylglycerol:Membrane-Derived-Oligosaccharide-D-Glucose Glycerophosphotransferase, EC 2.7.8.20
   Diglucosyl-diacylglycerol + Phosphatidylglycerol <=> Glycerophosphoglycoglycerolipid + 1,2-Diacyl-sn-glycerol  (cytosol)
   Genes: sds:SDEG_0773

2. ATP:1,2-diacylglycerol 3-phosphotransferase, EC 2.7.1.107
   1,2-Diacyl-sn-glycerol + ATP <=> 1,2-diacyl-sn-glycerol 3-phosphate + ADP + H+  (cytosol)
   Genes: sds:SDEG_0717 or sds:SDEG_1016 or jeh:EJN90_04095 or apr:Apre_0330

3. Acyl-Coa:1-Acyl-Sn-Glycerol-3-Phosphate 2-O-Acyltransferase, EC 2.3.1.51
   CoA + 2 H+ + 1,2-diacyl-sn-glycerol 3-phosphate <=> 1-Acyl-sn-glycerol 3-phosphate + Acyl-CoA  (cytosol)
   Genes: sdg:SDE12394_07560

4. acyl-CoA:sn-glycerol-3-phosphate 1-O-acyltransferase, EC 2.3.1.15
   Acyl-CoA + H+ + Glycerol-3-phosphate <=> 1-Acyl-sn-glycerol 3-phosphate + CoA  (cytosol)
   Genes: sda:GGS_0038 or sdg:SDE12394_06160

5. UDPglucose:1,2-diacylglycerol 3-D-glucosyltransferase, EC 2.4.1.157, 2.4.1.336
   UDP-glucose + 1,2-Diacyl-sn-glycerol <=> Glcbeta1->3acyl2Gro + UDP  (cytosol)
   Genes: mpz:Marpi_0366

6. Monoacylglycerol Acylhydrolase, EC 3.1.1.23, 3.1.1.79
   Glyceride + H2O <=> Carboxylic acid + H+ + Glycerol  (cytosol)
   Genes: aoy:EOV40_010110

7. ATP:glycerol 3-phosphotransferase, EC 2.7.1.30
   ATP + Glycerol <=> Glycerol-3-phosphate + ADP + H+  (cytosol)
   Genes: sdg:SDE12394_08705

8. Glycerol:Nad+ 2-Oxidoreductase, EC 1.1.1.6
   NAD + Glycerol <=> NADH + H+ + Glycerone  (cytosol)
   Genes: sda:GGS_0177

9. ATP:glycerone phosphotransferase, EC 2.7.1.29
   Glycerone + ATP <=> ADP + H+ + Glycerone-phosphate  (cytosol)
   Genes: llc:LACR_0250

Genes: sds:SDEG_0717, sds:SDEG_1016, jeh:EJN90_04095, apr:Apre_0330, llc:LACR_0250, sdg:SDE12394_08705, sda:GGS_0038, sdg:SDE12394_06160, sds:SDEG_0773, sda:GGS_0177, sdg:SDE12394_07560, aoy:EOV40_010110, mpz:Marpi_0366